Lactobacillus oris PB013-T2-3 (Tjmoutinho/Lactobacillus): Pentose phosphate pathway
Organism: Limosilactobacillus oris
17 reactions and 24 genes.
The model file names no subsystems; reactions are grouped by the subsystem or pathway that their identifiers have in BiGG, VMH, KEGG or MetaCyc, so a group may be only a fragment of its pathway.

reaction | equation | compartment | EC | gene rule | PMID
D-gluconate hydro-lyase (2-dehydro-3-deoxy-D-gluconate-forming) | GLCN -> H2O + 2-keto-3-deoxygluconate | cytosol | 4.2.1.140, 4.2.1.39 | 908339_._3_._peg_._1995 | -
ATP:2-dehydro-3-deoxy-D-gluconate 6-phosphotransferase | ATP + 2-keto-3-deoxygluconate <-> ADP + H+ + 2-Keto-3-deoxy-6-phosphogluconate | cytosol | 2.7.1.178, 2.7.1.45 | 908339_._3_._peg_._505 or 908339_._3_._peg_._980 | -
ATP:D-ribose 5-phosphotransferase | ATP + D-Ribose <-> ADP + H+ + ribose-5-phosphate | cytosol | 2.7.1.15 | 908339_._3_._peg_._1799 or 908339_._3_._peg_._200 or 908339_._3_._peg_._869 | -
ATP:D-ribose-5-phosphate diphosphotransferase | ATP + ribose-5-phosphate <-> AMP + H+ + PRPP | cytosol | 2.7.6.1 | 908339_._3_._peg_._1599 or 908339_._3_._peg_._924 | -
Sedoheptulose-7-phosphate:D-glyceraldehyde-3-phosphate glycolaldehyde transferase | Glyceraldehyde3-phosphate + Sedoheptulose7-phosphate <-> ribose-5-phosphate + D-Xylulose5-phosphate | cytosol | 2.2.1.1 | 908339_._3_._peg_._1904 | -
D-Ribose 1,5-phosphomutase | Ribose 1-phosphate <-> ribose-5-phosphate | cytosol | 5.4.2.2, 5.4.2.7 | (908339_._3_._peg_._381 or 908339_._3_._peg_._492) or 908339_._3_._peg_._1243 | -
D-Ribulose-5-phosphate 3-epimerase | D-Ribulose5-phosphate <-> D-Xylulose5-phosphate | cytosol | 5.1.3.1 | 908339_._3_._peg_._1361 or 908339_._3_._peg_._229 | -
D-Xylulose 5-phosphate D-glyceraldehyde-3-phosphate-lyase (adding phosphate; acetyl-phosphate-forming) | Phosphate + D-Xylulose5-phosphate -> H2O + Glyceraldehyde3-phosphate + Acetylphosphate | cytosol | 4.1.2.22, 4.1.2.9 | 908339_._3_._peg_._826 | -
sedoheptulose-7-phosphate:D-glyceraldehyde-3-phosphate glyceronetransferase | Glyceraldehyde3-phosphate + Sedoheptulose7-phosphate <-> D-fructose-6-phosphate + D-Erythrose4-phosphate | cytosol | 2.2.1.2 | 908339_._3_._peg_._1906 | -
2-deoxy-D-ribose-5-phosphate acetaldehyde-lyase (D-glyceraldehyde-3-phosphate-forming) | deoxyribose-5-phosphate <-> Acetaldehyde + Glyceraldehyde3-phosphate | cytosol | 4.1.2.4 | 908339_._3_._peg_._1127 or 908339_._3_._peg_._382 | -
ATP:(R)-glycerate 2-phosphotransferase | ATP + Glycerate <-> ADP + H+ + 2-Phospho-D-glycerate | cytosol | 2.7.1.-, 2.7.1.165, 2.7.1.31 | 908339_._3_._peg_._1639 | -
2-Deoxy-D-ribose 1-phosphate 1,5-phosphomutase | deoxyribose-1-phosphate <-> deoxyribose-5-phosphate | cytosol | 5.4.2.7 | 908339_._3_._peg_._381 or 908339_._3_._peg_._492 | -
Deoxyribokinase | ADP + H+ + deoxyribose-5-phosphate <-> ATP + Thyminose | cytosol | 2.7.1.15 | 908339_._3_._peg_._1799 or 908339_._3_._peg_._200 or 908339_._3_._peg_._869 | -
ATP:D-Gluconate 6-phosphotransferase | ATP + GLCN <-> ADP + H+ + 6-Phospho-D-gluconate | cytosol | 2.7.1.12 | 908339_._3_._peg_._522 or 908339_._3_._peg_._522 | -
6-Phospho-D-gluconate:NADP+ 2-oxidoreductase (decarboxylating) | NADP + 6-Phospho-D-gluconate -> NADPH + CO2 + D-Ribulose5-phosphate | cytosol | 1.1.1.351, 1.1.1.44 | 908339_._3_._peg_._1828 or 908339_._3_._peg_._30 | -
beta-D-Glucose-6-phosphate:NADP+ 1-oxoreductase | NADP + beta-D-Glucose 6-phosphate <-> NADPH + H+ + 6-phospho-D-glucono-1-5-lactone | cytosol | 1.1.1.49 | 908339_._3_._peg_._29 | -
6-Phospho-D-glucono-1,5-lactone lactonohydrolase | H2O + 6-phospho-D-glucono-1-5-lactone -> H+ + 6-Phospho-D-gluconate | cytosol | 3.1.1.31 | 908339_._3_._peg_._893 | -

Genes: 908339_._3_._peg_._1995, 908339_._3_._peg_._1799, 908339_._3_._peg_._200, 908339_._3_._peg_._869, 908339_._3_._peg_._505, 908339_._3_._peg_._980, 908339_._3_._peg_._1361, 908339_._3_._peg_._229, 908339_._3_._peg_._1639, 908339_._3_._peg_._893, 908339_._3_._peg_._1906, 908339_._3_._peg_._381, 908339_._3_._peg_._492, 908339_._3_._peg_._1127, 908339_._3_._peg_._382, 908339_._3_._peg_._1599, 908339_._3_._peg_._924, 908339_._3_._peg_._1828, 908339_._3_._peg_._30, 908339_._3_._peg_._826, 908339_._3_._peg_._1904, 908339_._3_._peg_._522, 908339_._3_._peg_._29, 908339_._3_._peg_._1243